One subsystem of . (ModelSEED/MicrobiomeNotebooks), a genome-scale metabolic model of Streptococcus thermophilus: 9 reactions and 2 genes.
The model file names no subsystems; reactions are grouped by the subsystem or pathway that their identifiers have in BiGG, VMH, KEGG or MetaCyc, so a group may be only a fragment of its pathway.

reaction | equation | compartment | EC | gene rule | PMID
ATP:D-fructose-6-phosphate 1-phosphotransferase | ATP + D-fructose-6-phosphate => ADP + H+ + D-fructose-1,6-bisphosphate | cytosol | 2.7.1.11 | KJODLM_07030 | -
D-fructose-1,6-bisphosphate D-glyceraldehyde-3-phosphate-lyase (glycerone-phosphate-forming) | D-fructose-1,6-bisphosphate <=> Glycerone-phosphate + Glyceraldehyde3-phosphate | cytosol | 4.1.2.13 | KJODLM_11205 | -
S-(hydroxymethyl)glutathione synthase | GSH + Formaldehyde <=> S-(Hydroxymethyl)glutathione | cytosol | 4.4.1.22 | - | -
7-mercaptoheptanoylthreonine synthase | ATP + L-Threonine + 7-mercaptoheptanoic acid => ADP + Phosphate + H+ + 7-mercaptoheptanoylthreonine | cytosol | - | - | -
coenzyme b synthatse | 7-mercaptoheptanoylthreonine + ATP => ADP + HTP | cytosol | 2.7.1.- | - | -
(2S)-lactyl-2-diphospho-5'-guanosine:7,8-didemethyl-8-hydroxy-5-deazariboflavin lactylphosphotransferase | 7,8-didemethyl-8-hydroxy-5-deazariboflavin + lactyl-(2)-diphospho-(5')-guanosine => H+ + GMP + 10-[(2S,3S,4R)-5-{[(1S)-1-carboxylatoethyl phosphonato]oxy}-2,3,4-trihydroxypentyl]-8-hydroxy- 2,4-dioxo-2H,3H,4H,10H-pyrimido[4,5-b]quinolin-3-ide | cytosol | 2.7.8.28 | - | -
L-glutamate:coenzyme F420-0 ligase (GDP-forming) | 10-[(2S,3S,4R)-5-{[(1S)-1-carboxylatoethyl phosphonato]oxy}-2,3,4-trihydroxypentyl]-8-hydroxy- 2,4-dioxo-2H,3H,4H,10H-pyrimido[4,5-b]quinolin-3-ide + L-Glutamate + GTP => Coenzyme F420-1 + Phosphate + GDP + H+ | cytosol | 6.3.2.31 | - | -
L-glutamate:coenzyme F420-1 ligase (GDP-forming) | L-Glutamate + GTP + Coenzyme F420-1 => Phosphate + GDP + H+ + Coenzyme F420 | cytosol | 6.3.2.34 | - | -
L-glutamate:coenzyme gamma-F420-2 (ADP-forming) | Coenzyme F420 + ATP + L-Glutamate => ADP + Phosphate + H+ + 5-O-({[(2S)-1-{[(1S)-1-carboxylato-4-{[(1S)-1-carboxylato-4-{[(1S)-1,3-dicarboxylatopropyl]amino}-4-oxobutyl]amino}-4-oxobutyl]amino}-1-oxopropan-2-yl]oxy}phosphinato)-1-deoxy-1-(8-hydroxy-2,4-dioxo-2H-pyrimido[4,5-b]quinolin-3-id-10(4H)-yl)-D-ribitol | cytosol | 6.3.2.32 | - | -

Subsystem: Methane metabolism